Ubiquinone and other terpenoid-quinone biosynthesis in an organism or community that the file does not name
Subsystem of bin24.mdl (vicru93/Community-scale-metabolic-modelling-in-AD), a genome-scale metabolic model of an organism or community that the file does not name. It holds 9 reactions and 9 genes.
The model file names no subsystems; reactions are grouped by the subsystem or pathway that their identifiers have in BiGG, VMH, KEGG or MetaCyc, so a group may be only a fragment of its pathway.

1. L-Tyrosine:2-oxoglutarate aminotransferase, EC 2.6.1.1, 2.6.1.57, 2.6.1.9, 2.6.1.5
   2-Oxoglutarate + L-Tyrosine <-> L-Glutamate + p-hydroxyphenylpyruvate  (cytosol)
   Genes: (bin24_SPAdes_re-assembly_contigs.fa_assembly.RAST.CDS.1021_mRNA and bin24_SPAdes_re-assembly_contigs.fa_assembly.RAST.CDS.585_mRNA and bin24_SPAdes_re-assembly_contigs.fa_assembly.RAST.CDS.585 and bin24_SPAdes_re-assembly_contigs.fa_assembly.RAST.CDS.977 and bin24_SPAdes_re-assembly_contigs.fa_assembly.RAST.CDS.920 and bin24_SPAdes_re-assembly_contigs.fa_assembly.RAST.CDS.920_mRNA and bin24_SPAdes_re-assembly_contigs.fa_assembly.RAST.CDS.1021) or bin24_SPAdes_re-assembly_contigs.fa_assembly.RAST.CDS.977 or (bin24_SPAdes_re-assembly_contigs.fa_assembly.RAST.CDS.456 and bin24_SPAdes_re-assembly_contigs.fa_assembly.RAST.CDS.456_mRNA)

2. all-trans-octaprenyl-diphosphate:4-hydroxybenzoate 3-octaprenyltransferase, EC 2.5.1.-, 2.5.1.39
   4-Hydroxybenzoate + Farnesylfarnesylgeraniol -> 3-Octaprenyl-4-hydroxybenzoate + PPi + H+  (cytosol)

3. 3-octaprenyl-4-hydroxybenzoate carboxy-lyase, EC 4.1.1.-
   H+ + 3-Octaprenyl-4-hydroxybenzoate -> CO2 + 2-Octaprenylphenol  (cytosol)

4. Chorismate hydroxymutase, EC 5.4.4.2, 5.4.99.6
   Chorismate -> Isochorismate  (cytosol)

5. 2-succinyl-5-enolpyruvyl-6-hydroxy-3-cyclohexene-1-carboxylate synthase, EC 2.2.1.9
   Isochorismate + 2-Oxoglutarate + H+ -> CO2 + 2-Succinyl-5-enolpyruvyl-6-hydroxy-3-cyclohexene-1-carboxylate  (cytosol)

6. 2-succinyl-6-hydroxy-2,4-cyclohexadiene-1-carboxylate synthase, EC 4.2.99.20
   2-Succinyl-5-enolpyruvyl-6-hydroxy-3-cyclohexene-1-carboxylate -> SHCHC + Pyruvate  (cytosol)

7. (1R,6R)-6-hydroxy-2-succinylcyclohexa-2,4-diene-1-carboxylate hydrolyase (2-succinylbenzoate-forming), EC 4.2.1.113
   SHCHC -> H2O + Succinylbenzoate  (cytosol)

8. O-Succinylbenzoate:CoA ligase (AMP-forming), EC 6.2.1.26
   Succinylbenzoate + ATP + CoA -> PPi + AMP + H+ + Succinylbenzoyl-CoA  (cytosol)

9. S-adenosyl-L-methionine:3-(all-trans-octaprenyl)benzene-1,2-diol 2-O-methyltransferase, EC 2.1.1.222
   S-Adenosyl-L-methionine + 2-Octaprenyl-6-hydroxyphenol -> S-Adenosyl-homocysteine + H+ + 2-Octaprenyl-6-methoxyphenol  (cytosol)

Genes: bin24_SPAdes_re-assembly_contigs.fa_assembly.RAST.CDS.1021_mRNA, bin24_SPAdes_re-assembly_contigs.fa_assembly.RAST.CDS.585_mRNA, bin24_SPAdes_re-assembly_contigs.fa_assembly.RAST.CDS.585, bin24_SPAdes_re-assembly_contigs.fa_assembly.RAST.CDS.977, bin24_SPAdes_re-assembly_contigs.fa_assembly.RAST.CDS.920, bin24_SPAdes_re-assembly_contigs.fa_assembly.RAST.CDS.920_mRNA, bin24_SPAdes_re-assembly_contigs.fa_assembly.RAST.CDS.1021, bin24_SPAdes_re-assembly_contigs.fa_assembly.RAST.CDS.456, bin24_SPAdes_re-assembly_contigs.fa_assembly.RAST.CDS.456_mRNA